miBC2022_Adlercreutzia_aquisgranensis_DSM108611-draft (thh32/MiMiC2): streptorubin B biosynthesis
Organism: an organism or community that the file does not name
27 reactions and 2 genes.

1. Butyryl-[acyl-carrier protein]:malonyl-CoA C-acyltransferase(decarboxylating, oxoacyl- and enoyl-reducing) (rxn05322_c0), EC 2.3.1.86
   H+ + NADH + But-2-enoyl-[acyl-carrier protein] → NAD + Butyryl-ACP  (cytosol)
   Genes: NODE_2_length_231501_cov_405.541759_181802_183490 or NODE_3_length_224018_cov_390.624977_219546_221111
   KEGG R04429; MetaNetX MNXR108883

2. butyryl-[acyl-carrier protein]:malonyl-[acyl-carrier-protein] C-acyltransferase (decarboxylating) (rxn05346_c0), EC 2.3.1.86
   H+ + Butyryl-ACP + Malonyl-acyl-carrierprotein- → CO2 + 3-Oxohexanoyl-[acp] + ACP  (cytosol)
   Genes: NODE_2_length_231501_cov_405.541759_181802_183490 or NODE_3_length_224018_cov_390.624977_219546_221111
   KEGG R04952; MetaNetX MNXR109245

3. (3R)-3-Hydroxyhexanoyl-[acyl-carrier-protein]:NADP+ oxidoreductase (rxn05337_c0), EC 2.3.1.86
   NADP + D-3-Hydroxyhexanoyl-[acp] ⇌ H+ + NADPH + 3-Oxohexanoyl-[acp]  (cytosol)
   Genes: NODE_2_length_231501_cov_405.541759_181802_183490 or NODE_3_length_224018_cov_390.624977_219546_221111
   KEGG R04953; MetaNetX MNXR94952

4. acetyl-CoA:[acyl-carrier-protein] S-acetyltransferase (rxn05349_c0), EC 2.3.1.86
   Acetyl-CoA + ACP ⇌ CoA + Acetyl-ACP  (cytosol)
   Genes: NODE_2_length_231501_cov_405.541759_181802_183490 or NODE_3_length_224018_cov_390.624977_219546_221111
   KEGG R01624; MetaNetX MNXR95376

5. Acyl-[acyl-carrier-protein]:malonyl-[acyl-carrier-protein] C-acyltransferase (decarboxylating) (rxn05347_c0), EC 2.3.1.86
   H+ + Malonyl-acyl-carrierprotein- + Acetyl-ACP → CO2 + Acetoacetyl-ACP + ACP  (cytosol)
   Genes: NODE_2_length_231501_cov_405.541759_181802_183490 or NODE_3_length_224018_cov_390.624977_219546_221111
   KEGG R04355; MetaNetX MNXR100912

6. (3R)-3-Hydroxybutanoyl-[acyl-carrier protein]:NADP+ oxidoreductase (rxn05339_c0), EC 2.3.1.86
   NADP + (R)-3-Hydroxybutanoyl-[acyl-carrier protein] ⇌ H+ + NADPH + Acetoacetyl-ACP  (cytosol)
   Genes: NODE_2_length_231501_cov_405.541759_181802_183490 or NODE_3_length_224018_cov_390.624977_219546_221111
   KEGG R04533; MetaNetX MNXR94951

7. Dodecanoyl-[acyl-carrier protein]:malonyl-CoA C-acyltransferase(decarboxylating, oxoacyl- and enoyl-reducing) (rxn05324_c0), EC 2.3.1.86
   H+ + NADH + (2E)-Dodecenoyl-[acp] → NAD + Dodecanoyl-ACP  (cytosol)
   Genes: NODE_2_length_231501_cov_405.541759_181802_183490 or NODE_3_length_224018_cov_390.624977_219546_221111
   KEGG R04724; MetaNetX MNXR109080

8. dodecanoyl-[acyl-carrier-protein]:malonyl-[acyl-carrier-protein] C-acyltransferase (decarboxylating) (rxn05345_c0), EC 2.3.1.86
   H+ + Dodecanoyl-ACP + Malonyl-acyl-carrierprotein- → CO2 + 3-oxotetradecanoyl-acp + ACP  (cytosol)
   Genes: NODE_2_length_231501_cov_405.541759_181802_183490 or NODE_3_length_224018_cov_390.624977_219546_221111
   KEGG R04726; MetaNetX MNXR109082

9. (3R)-3-Hydroxytetradecanoyl-[acyl-carrier-protein]:NADP+ oxidoreductase (rxn05342_c0), EC 2.3.1.86
   NADP + HMA ⇌ H+ + NADPH + 3-oxotetradecanoyl-acp  (cytosol)
   Genes: NODE_2_length_231501_cov_405.541759_181802_183490 or NODE_3_length_224018_cov_390.624977_219546_221111
   KEGG R04566; MetaNetX MNXR94944

10. (3R)-3-Hydroxybutanoyl-[acyl-carrier-protein] hydro-lyase (rxn05330_c0), EC 2.3.1.86
   D-3-Hydroxyhexanoyl-[acp] ⇌ H2O + (2E)-Hexenoyl-[acp]  (cytosol)
   Genes: NODE_2_length_231501_cov_405.541759_181802_183490 or NODE_3_length_224018_cov_390.624977_219546_221111
   KEGG R04954; MetaNetX MNXR94887

11. Hexanoyl-[acyl-carrier protein]:malonyl-CoA C-acyltransferase(decarboxylating, oxoacyl- and enoyl-reducing) (rxn05326_c0), EC 2.3.1.86
   H+ + NADH + (2E)-Hexenoyl-[acp] → NAD + Hexanoyl-ACP  (cytosol)
   Genes: NODE_2_length_231501_cov_405.541759_181802_183490 or NODE_3_length_224018_cov_390.624977_219546_221111
   KEGG R04955; MetaNetX MNXR109246

12. hexanoyl-[acyl-carrier protein]:malonyl-[acyl-carrier-protein] C-acyltransferase (decarboxylating) (rxn05350_c0), EC 2.3.1.86
   H+ + Hexanoyl-ACP + Malonyl-acyl-carrierprotein- → CO2 + 3-oxooctanoyl-acp + ACP  (cytosol)
   Genes: NODE_2_length_231501_cov_405.541759_181802_183490 or NODE_3_length_224018_cov_390.624977_219546_221111
   KEGG R04957; MetaNetX MNXR109248

13. (3R)-3-Hydroxyoctanoyl-[acyl-carrier-protein]:NADP+ oxidoreductase (rxn05341_c0), EC 2.3.1.86
   NADP + (R)-3-Hydroxyoctanoyl-[acyl-carrier protein] ⇌ H+ + NADPH + 3-oxooctanoyl-acp  (cytosol)
   Genes: NODE_2_length_231501_cov_405.541759_181802_183490 or NODE_3_length_224018_cov_390.624977_219546_221111
   KEGG R04536; MetaNetX MNXR94953

14. (3R)-3-Hydroxypalmitoyl-[acyl-carrier-protein] hydro-lyase (rxn05332_c0), EC 2.3.1.86
   R-3-hydroxypalmitoyl-acyl-carrierprotein- ⇌ H2O + (2E)-Hexadecenoyl-[acp]  (cytosol)
   Genes: NODE_2_length_231501_cov_405.541759_181802_183490 or NODE_3_length_224018_cov_390.624977_219546_221111
   KEGG R04544; MetaNetX MNXR94881

15. Hexadecanoyl-[acyl-carrier protein]:malonyl-CoA C-acyltransferase(decarboxylating, oxoacyl- and enoyl-reducing) (rxn05328_c0), EC 2.3.1.86
   H+ + NADH + (2E)-Hexadecenoyl-[acp] → NAD + hexadecanoyl-acp  (cytosol)
   Genes: NODE_2_length_231501_cov_405.541759_181802_183490 or NODE_3_length_224018_cov_390.624977_219546_221111
   KEGG R04969; MetaNetX MNXR109258

16. (3R)-3-Hydroxybutanoyl-[acyl-carrier-protein] hydro-lyase (rxn05334_c0), EC 2.3.1.86
   (R)-3-Hydroxyoctanoyl-[acyl-carrier protein] → H2O + (2E)-Octenoyl-[acp]  (cytosol)
   Genes: NODE_2_length_231501_cov_405.541759_181802_183490 or NODE_3_length_224018_cov_390.624977_219546_221111
   KEGG R04537; MetaNetX MNXR94888

17. Octanoyl-[acyl-carrier protein]:malonyl-CoA C-acyltransferase(decarboxylating, oxoacyl- and enoyl-reducing) (rxn05325_c0), EC 2.3.1.86
   H+ + NADH + (2E)-Octenoyl-[acp] → NAD + Octanoyl-ACP  (cytosol)
   Genes: NODE_2_length_231501_cov_405.541759_181802_183490 or NODE_3_length_224018_cov_390.624977_219546_221111
   KEGG R04958; MetaNetX MNXR109249

18. Octanoyl-[acyl-carrier protein]:malonyl-[acyl-carrier-protein] C-acyltransferase (decarboxylating) (rxn05343_c0), EC 2.3.1.86
   H+ + Octanoyl-ACP + Malonyl-acyl-carrierprotein- → CO2 + 3-oxodecanoyl-acp + ACP  (cytosol)
   Genes: NODE_2_length_231501_cov_405.541759_181802_183490 or NODE_3_length_224018_cov_390.624977_219546_221111
   KEGG R04960; MetaNetX MNXR109251

19. (3R)-3-Hydroxydecanoyl-[acyl-carrier-protein]:NADP+ oxidoreductase (rxn05338_c0), EC 2.3.1.86
   H+ + NADPH + 3-oxodecanoyl-acp → NADP + (R)-3-Hydroxydecanoyl-[acyl-carrier protein]  (cytosol)
   Genes: NODE_2_length_231501_cov_405.541759_181802_183490 or NODE_3_length_224018_cov_390.624977_219546_221111
   KEGG R04534; MetaNetX MNXR94941

20. (3R)-3-Hydroxybutanoyl-[acyl-carrier-protein] hydro-lyase (rxn05333_c0), EC 2.3.1.86
   (R)-3-Hydroxydecanoyl-[acyl-carrier protein] ⇌ H2O + (2E)-Decenoyl-[acp]  (cytosol)
   Genes: NODE_2_length_231501_cov_405.541759_181802_183490 or NODE_3_length_224018_cov_390.624977_219546_221111
   KEGG R04535; MetaNetX MNXR94876

21. Decanoyl-[acyl-carrier protein]:malonyl-CoA C-acyltransferase(decarboxylating, oxoacyl- and enoyl-reducing) (rxn05327_c0), EC 2.3.1.86
   H+ + NADH + (2E)-Decenoyl-[acp] → NAD + Decanoyl-ACP  (cytosol)
   Genes: NODE_2_length_231501_cov_405.541759_181802_183490 or NODE_3_length_224018_cov_390.624977_219546_221111
   KEGG R04961; MetaNetX MNXR109252

22. Decanoyl-[acyl-carrier protein]:malonyl-[acyl-carrier-protein] C-acyltransferase (decarboxylating) (rxn05348_c0), EC 2.3.1.86
   H+ + Decanoyl-ACP + Malonyl-acyl-carrierprotein- → CO2 + 3-oxododecanoyl-acp + ACP  (cytosol)
   Genes: NODE_2_length_231501_cov_405.541759_181802_183490 or NODE_3_length_224018_cov_390.624977_219546_221111
   KEGG R04963; MetaNetX MNXR109254

23. (3R)-3-Hydroxydodecanoyl-[acyl-carrier-protein]:NADP+ oxidoreductase (rxn05340_c0), EC 2.3.1.86
   NADP + D-3-Hydroxydodecanoyl-[acp] ⇌ H+ + NADPH + 3-oxododecanoyl-acp  (cytosol)
   Genes: NODE_2_length_231501_cov_405.541759_181802_183490 or NODE_3_length_224018_cov_390.624977_219546_221111
   KEGG R04964; MetaNetX MNXR94942

24. (3R)-3-Hydroxypalmitoyl-[acyl-carrier-protein] hydro-lyase (rxn05335_c0), EC 2.3.1.86
   HMA ⇌ H2O + (2E)-Tetradecenoyl-[acp]  (cytosol)
   Genes: NODE_2_length_231501_cov_405.541759_181802_183490 or NODE_3_length_224018_cov_390.624977_219546_221111
   KEGG R04568; MetaNetX MNXR94879

25. Tetradecanoyl-[acyl-carrier protein]:malonyl-CoA C-acyltransferase(decarboxylating, oxoacyl- and enoyl-reducing) (rxn05323_c0), EC 2.3.1.86
   H+ + NADH + (2E)-Tetradecenoyl-[acp] → NAD + Myristoyl-ACP  (cytosol)
   Genes: NODE_2_length_231501_cov_405.541759_181802_183490 or NODE_3_length_224018_cov_390.624977_219546_221111
   KEGG R04966; MetaNetX MNXR109255

26. Tetradecanoyl-[acyl-carrier protein]:malonyl-[acyl-carrier-protein] C-acyltransferase (decarboxylating) (rxn05344_c0), EC 2.3.1.86
   H+ + Myristoyl-ACP + Malonyl-acyl-carrierprotein- → CO2 + 3-oxohexadecanoyl-acp + ACP  (cytosol)
   Genes: NODE_2_length_231501_cov_405.541759_181802_183490 or NODE_3_length_224018_cov_390.624977_219546_221111
   KEGG R04968; MetaNetX MNXR109257

27. (3R)-3-Hydroxypalmitoyl-[acyl-carrier-protein]:NADP+ oxidoreductase (rxn05336_c0), EC 2.3.1.86
   NADP + R-3-hydroxypalmitoyl-acyl-carrierprotein- ⇌ H+ + NADPH + 3-oxohexadecanoyl-acp  (cytosol)
   Genes: NODE_2_length_231501_cov_405.541759_181802_183490 or NODE_3_length_224018_cov_390.624977_219546_221111
   KEGG R04543; MetaNetX MNXR94946